Cell Envelope Biosynthesis in Zymomonas mobilis subsp. mobilis ZM4 = ATCC 31821
Subsystem of Zm_model_april_29_anaerobic_GF_2026 (nnguyen3/Zmobilis-OptKnock), a genome-scale metabolic model of Zymomonas mobilis subsp. mobilis ZM4 = ATCC 31821. It holds 130 reactions and 49 genes.

1. Phosphoglucosamine mutase, EC 5.4.2.10
   D-Glucosamine 1-phosphate <=> D-Glucosamine 6-phosphate  (cytosol)
   Genes: ZMO1_ZMO0339 or ZMO1_ZMO1002

2. Glutamate racemase, EC 5.1.1.3
   D-Glutamate <=> L-Glutamate  (cytosol)
   Genes: ZMO1_ZMO1197

3. DTDP-4-amino-4,6-dideoxy-D-glucose transaminase, EC 2.6.1.59
   DTDP-4-dehydro-6-deoxy-D-glucose + L-Glutamate => 2-Oxoglutarate + DTDP-4-amino-4,6-dideoxy-D-galactose  (cytosol)
   Genes: ZMO1_ZMO0342

4. Glucose-1-phosphate thymidylyltransferase, EC 2.7.7.24
   H+ + DTTP + D-Glucose 1-phosphate => Diphosphate + DTDPglucose  (cytosol)
   Genes: ZMO1_ZMO1767 or ZMO1_ZMO1100

5. DTDPglucose 4,6-dehydratase, EC 4.2.1.46
   DTDPglucose => DTDP-4-dehydro-6-deoxy-D-glucose + H2O  (cytosol)
   Genes: ZMO1_ZMO0941 or ZMO1_ZMO0941

6. DTDP-4-dehydrorhamnose 3,5-epimerase, EC 5.1.3.13
   DTDP-4-dehydro-6-deoxy-D-glucose => DTDP-4-dehydro-6-deoxy-L-mannose  (cytosol)

7. DTDP-4-dehydrorhamnose reductase, EC 1.1.1.133
   H+ + NADPH + DTDP-4-dehydro-6-deoxy-L-mannose => NADP+ + DTDP-L-rhamnose  (cytosol)

8. UTP-glucose-1-phosphate uridylyltransferase (irreversible), EC 2.7.7.64, 2.7.7.9
   H+ + UTP + D-Glucose 1-phosphate => Diphosphate + UDPglucose  (cytosol)
   Genes: ZMO1_ZMO1767 or ZMO1_ZMO1100

9. UDPglucose 6-dehydrogenase, EC 1.1.1.22
   2 NAD+ + UDPglucose + H2O => 3 H+ + 2 NADH + UDP-D-glucuronate  (cytosol)
   Genes: ZMO1_ZMO0819

10. Glucosamine-1-phosphate N-acetyltransferase, EC 2.3.1.157, 2.3.1.4
   D-Glucosamine 1-phosphate + Acetyl-CoA => H+ + N-Acetyl-D-glucosamine 1-phosphate + CoA  (cytosol)
   Genes: ZMO1_ZMO0498

11. UDP-N-acetylglucosamine diphosphorylase, EC 2.7.7.23
   H+ + N-Acetyl-D-glucosamine 1-phosphate + UTP => Diphosphate + UDP-N-acetyl-D-glucosamine  (cytosol)
   Genes: ZMO1_ZMO0498

12. UDP-N-acetylglucosamine 1-carboxyvinyltransferase, EC 2.5.1.7
   Phosphoenolpyruvate + UDP-N-acetyl-D-glucosamine => Phosphate + UDP-N-acetyl-3-O-(1-carboxyvinyl)-D-glucosamine  (cytosol)
   Genes: ZMO1_ZMO1724

13. UDP-N-acetylenolpyruvoylglucosamine reductase, EC 1.3.1.98
   H+ + UDP-N-acetyl-3-O-(1-carboxyvinyl)-D-glucosamine + NADPH => UDP-N-acetylmuramate + NADP+  (cytosol)
   Genes: ZMO1_ZMO0833

14. UDP-N-acetylmuramoyl-L-alanine synthetase, EC 6.3.2.8
   UDP-N-acetylmuramate + ATP + L-Alanine => H+ + ADP + Phosphate + UDP-N-acetylmuramoyl-L-alanine  (cytosol)
   Genes: ZMO1_ZMO0829 or ZMO1_ZMO0832

15. UDP-N-acetylmuramoyl-L-alanyl-D-glutamate synthetase, EC 6.3.2.9
   ATP + UDP-N-acetylmuramoyl-L-alanine + D-Glutamate => H+ + ADP + Phosphate + UDP-N-acetylmuramoyl-L-alanyl-D-glutamate  (cytosol)
   Genes: ZMO1_ZMO0829

16. UDP-N-acetylmuramoyl-L-alanyl-D-glutamyl-meso-2,6-diaminopimelate synthetase, EC 6.3.2.13
   ATP + Meso-2,6-Diaminoheptanedioate + UDP-N-acetylmuramoyl-L-alanyl-D-glutamate => H+ + ADP + Phosphate + UDP-N-acetylmuramoyl-L-alanyl-D-gamma-glutamyl-meso-2,6-diaminopimelate  (cytosol)
   Genes: ZMO1_ZMO0826

17. UDP-N-acetylmuramoyl-L-alanyl-D-glutamyl-meso-2,6-diaminopimeloyl-D-alanyl-D-alanine synthetase, EC 6.3.2.10
   ATP + UDP-N-acetylmuramoyl-L-alanyl-D-gamma-glutamyl-meso-2,6-diaminopimelate + D-Alanyl-D-alanine => H+ + ADP + Phosphate + UDP-N-acetylmuramoyl-L-alanyl-D-glutamyl-meso-2,6-diaminopimeloyl-D-alanyl-D-alanine  (cytosol)
   Genes: ZMO1_ZMO0826 or ZMO1_ZMO0827

18. Phospho-N-acetylmuramoyl-pentapeptide-transferase (meso-2,6-diaminopimelate), EC 2.7.8.13
   UDP-N-acetylmuramoyl-L-alanyl-D-glutamyl-meso-2,6-diaminopimeloyl-D-alanyl-D-alanine + Undecaprenyl phosphate => UMP + Undecaprenyl-diphospho-N-acetylmuramoyl-L-alanyl-D-glutamyl-meso-2,6-diaminopimeloyl-D-alanyl-D-alanine  (cytosol)
   Genes: ZMO1_ZMO0828

19. UDP-N-acetylglucosamine-N-acetylmuramyl-(pentapeptide)pyrophosphoryl-undecaprenol N-acetylglucosamine transferase, EC 2.4.1.227
   Undecaprenyl-diphospho-N-acetylmuramoyl-L-alanyl-D-glutamyl-meso-2,6-diaminopimeloyl-D-alanyl-D-alanine + UDP-N-acetyl-D-glucosamine => H+ + Undecaprenyl-diphospho-N-acetylmuramoyl-(N-acetylglucosamine)-L-ala-D-glu-meso-2,6-diaminopimeloyl-D-ala-D-ala + UDP  (cytosol)
   Genes: ZMO1_ZMO0831

20. UDP-N-acetylglucosamine 2-epimerase, EC 5.1.3.14
   UDP-N-acetyl-D-glucosamine <=> UDP-N-acetyl-D-mannosamine  (cytosol)
   Genes: ZMO1_ZMO0941 or ZMO1_ZMO1374

21. UDP-N-acetyl-D-mannosamine oxidoreductase, EC 1.1.1.336
   2 NAD+ + UDP-N-acetyl-D-mannosamine + H2O => 3 H+ + UDP-N-acetyl-D-mannosaminouronate + 2 NADH  (cytosol)
   Genes: ZMO1_ZMO0819

22. UDP-N-acetylglucosamine:undecaprenylphosphate N-acetylglucosamine -1-phosphate transferase
   UDP-N-acetyl-D-glucosamine + Undecaprenyl phosphate => UMP + Undecaprenyl diphospho N-acetyl-glucosamine  (cytosol)
   Genes: ZMO1_ZMO0828

23. Poly-?-1,6-N-acetyl-D-glucosamine synthase
   Poly-?-1,6-N-acetyl-D-glucosamine + UDP <=> UDP-N-acetyl-D-glucosamine  (cytosol)
   Genes: ZMO1_ZMO0654

24. Glutamine-fructose-6-phosphate transaminase, EC 2.6.1.16
   L-Glutamine + D-Fructose 6-phosphate => L-Glutamate + D-Glucosamine 6-phosphate  (cytosol)
   Genes: ZMO1_ZMO0056

25. Ethanolamine ammonia-lyase, EC 4.3.1.7
   Ethanolamine => Ammonium + Acetaldehyde  (cytosol)
   Genes: ZMO1_ZMO1149

26. Myo-inositol 1-phosphatase, EC 3.1.3.25
   1D-myo-Inositol 1-phosphate + H2O => Phosphate + Myo-Inositol  (cytosol)
   Genes: ZMO1_ZMO0329 or ZMO1_ZMO0734 or ZMO1_ZMO1409 or ZMO1_ZMO1518

27. Fatty-acid-CoA ligase (hexadecanoate transport via vectoral Co-A coupling)
   Hexadecanoate (n-C16:0) [periplasm] + H+ [periplasm] + ATP [cytosol] + CoA [cytosol] => H+ [cytosol] + Diphosphate [cytosol] + Palmitoyl-CoA (n-C16:0CoA) [cytosol] + AMP [cytosol]
   Genes: ZMO1_ZMO0704 or ZMO1_ZMO0704

28. Fatty-acid-CoA thioesterase (hexadecanoate), EC 3.1.2.2, 3.1.2.22
   Palmitoyl-CoA (n-C16:0CoA) + H2O => H+ + Hexadecanoate (n-C16:0) + CoA  (cytosol)

29. Acyl-[acyl-carrier-protein] synthetase  (n-C16:0), EC 6.2.1.20
   ATP + Hexadecanoate (n-C16:0) + Acyl carrier protein => Diphosphate + AMP + Palmitoyl-ACP (n-C16:0ACP)  (cytosol)
   Genes: ZMO1_ZMO0704

30. 3-oxoacyl-[acyl-carrier-protein] synthase (n-C18:0), EC 2.3.1.41
   H+ + Malonyl-[acyl-carrier protein] + Palmitoyl-ACP (n-C16:0ACP) => 3-Oxooctadecanoyl-[acyl-carrier protein] + CO2 + Acyl carrier protein  (cytosol)
   Genes: ZMO1_ZMO1278 or ZMO1_ZMO1278

31. 3-oxoacyl-[acyl-carrier-protein] reductase (n-C18:0), EC 1.1.1.100
   H+ + NADPH + 3-Oxooctadecanoyl-[acyl-carrier protein] <=> (R)-3-Hydroxyoctadecanoyl-[acyl-carrier protein] + NADP+  (cytosol)
   Genes: ZMO1_ZMO0090 or ZMO1_ZMO0169 or ZMO1_ZMO0226 or ZMO1_ZMO0309 or ZMO1_ZMO0318 or ZMO1_ZMO0341 or ZMO1_ZMO0797 or ZMO1_ZMO1222 or ZMO1_ZMO1576 or ZMO1_ZMO1578 or ZMO1_ZMO1692 or ZMO1_ZMO1946 or ZMO1_ZMOp33x or ZMO1_ZMOp39x

32. 3-hydroxyacyl-[acyl-carrier-protein] dehydratase (n-C18:0), EC 2.3.1.-, 4.2.1.-, 4.2.1.61
   (R)-3-Hydroxyoctadecanoyl-[acyl-carrier protein] => Trans-octadec-2-enoyl-[acyl-carrier protein] + H2O  (cytosol)
   Genes: ZMO1_ZMO1146

33. Enoyl-[acyl-carrier-protein] reductase (NADH) (n-C18:0), EC 1.3.1.9
   H+ + Trans-octadec-2-enoyl-[acyl-carrier protein] + NADH => NAD+ + Octadecanoyl-ACP (n-C18:0ACP)  (cytosol)
   Genes: ZMO1_ZMO1692

34. Enoyl-[acyl-carrier-protein] reductase (NADPH) (n-C18:0), EC 1.3.1.10
   H+ + Trans-octadec-2-enoyl-[acyl-carrier protein] + NADPH => NADP+ + Octadecanoyl-ACP (n-C18:0ACP)  (cytosol)
   Genes: ZMO1_ZMO1190

35. Acyl-[acyl-carrier-protein] synthetase (n-C14:0), EC 6.2.1.20
   ATP + Tetradecanoate (n-C14:0) + Acyl carrier protein => Diphosphate + AMP + Myristoyl-ACP (n-C14:0ACP)  (cytosol)
   Genes: ZMO1_ZMO0704

36. 3-oxoacyl-[acyl-carrier-protein] synthase (n-C16:0), EC 2.3.1.86
   H+ + Malonyl-[acyl-carrier protein] + Myristoyl-ACP (n-C14:0ACP) => 3-Oxohexadecanoyl-[acyl-carrier protein] + CO2 + Acyl carrier protein  (cytosol)
   Genes: ZMO1_ZMO1278 or ZMO1_ZMO1278

37. 3-oxoacyl-[acyl-carrier-protein] reductase (n-C16:0), EC 1.1.1.100, 2.3.1.-, 2.3.1.85
   H+ + NADPH + 3-Oxohexadecanoyl-[acyl-carrier protein] <=> NADP+ + R-3-hydroxypalmitoyl-[acyl-carrier protein]  (cytosol)
   Genes: ZMO1_ZMO0090 or ZMO1_ZMO0169 or ZMO1_ZMO0226 or ZMO1_ZMO0309 or ZMO1_ZMO0318 or ZMO1_ZMO0341 or ZMO1_ZMO0797 or ZMO1_ZMO1222 or ZMO1_ZMO1576 or ZMO1_ZMO1578 or ZMO1_ZMO1692 or ZMO1_ZMO1946 or ZMO1_ZMOp33x or ZMO1_ZMOp39x

38. 3-hydroxyacyl-[acyl-carrier-protein] dehydratase (n-C16:0), EC 2.3.1.-, 2.3.1.85, 2.3.1.86
   R-3-hydroxypalmitoyl-[acyl-carrier protein] => Trans-Hexadec-2-enoyl-[acyl-carrier protein] + H2O  (cytosol)
   Genes: ZMO1_ZMO1146

39. Enoyl-[acyl-carrier-protein] reductase (NADPH) (n-C16:0), EC 1.3.1.10
   H+ + Trans-Hexadec-2-enoyl-[acyl-carrier protein] + NADPH => NADP+ + Palmitoyl-ACP (n-C16:0ACP)  (cytosol)
   Genes: ZMO1_ZMO1692

40. Fatty-acyl-ACP hydrolase, EC 3.1.2.14
   H2O + Palmitoyl-ACP (n-C16:0ACP) => H+ + Hexadecanoate (n-C16:0) + Acyl carrier protein  (cytosol)

41. Acyl-[acyl-carrier-protein] synthetase  (n-C14:1), EC 6.2.1.20
   ATP + Tetradecenoate (n-C14:1) + Acyl carrier protein => Cis-tetradec-7-enoyl-[acyl-carrier protein] (n-C14:1) + Diphosphate + AMP  (cytosol)
   Genes: ZMO1_ZMO0704

42. 3-oxoacyl-[acyl-carrier-protein] synthase (n-C16:1), EC 2.3.1.41
   H+ + Cis-tetradec-7-enoyl-[acyl-carrier protein] (n-C14:1) + Malonyl-[acyl-carrier protein] => 3-oxo-cis-palm-9-eoyl-[acyl-carrier protein] + CO2 + Acyl carrier protein  (cytosol)
   Genes: ZMO1_ZMO1278

43. 3-oxoacyl-[acyl-carrier-protein] reductase (n-C16:1), EC 1.1.1.100
   H+ + 3-oxo-cis-palm-9-eoyl-[acyl-carrier protein] + NADPH => (R)-3-hydroxy-cis-palm-9-eoyl-[acyl-carrier protein] + NADP+  (cytosol)
   Genes: ZMO1_ZMO0090 or ZMO1_ZMO0169 or ZMO1_ZMO0226 or ZMO1_ZMO0309 or ZMO1_ZMO0318 or ZMO1_ZMO0341 or ZMO1_ZMO0797 or ZMO1_ZMO1222 or ZMO1_ZMO1576 or ZMO1_ZMO1578 or ZMO1_ZMO1692 or ZMO1_ZMO1946 or ZMO1_ZMOp33x or ZMO1_ZMOp39x

44. 3-hydroxyacyl-[acyl-carrier-protein] dehydratase (n-C16:1), EC 4.2.1.61
   (R)-3-hydroxy-cis-palm-9-eoyl-[acyl-carrier protein] => Trans-3-cis-9-palmitoleoyl-[acyl-carrier protein] + H2O  (cytosol)
   Genes: ZMO1_ZMO1146 or ZMO1_ZMO1146

45. Enoyl-[acyl-carrier-protein] reductase (NADH) (n-C16:1), EC 1.3.1.9
   H+ + Trans-3-cis-9-palmitoleoyl-[acyl-carrier protein] + NADH => NAD+ + Cis-hexadec-9-enoyl-[acyl-carrier protein] (n-C16:1)  (cytosol)
   Genes: ZMO1_ZMO1692

46. 3-oxoacyl-[acyl-carrier-protein] synthase (n-C18:1), EC 2.3.1.179
   H+ + Cis-hexadec-9-enoyl-[acyl-carrier protein] (n-C16:1) + Malonyl-[acyl-carrier protein] => 3-oxo-cis-vacc-11-enoyl-[acyl-carrier protein] + CO2 + Acyl carrier protein  (cytosol)
   Genes: ZMO1_ZMO1278

47. 3-oxoacyl-[acyl-carrier-protein] reductase (n-C18:1), EC 1.1.1.100
   H+ + 3-oxo-cis-vacc-11-enoyl-[acyl-carrier protein] + NADPH => NADP+ + (R)-3-hydroxy-cis-vacc-11-enoyl-[acyl-carrier protein]  (cytosol)
   Genes: ZMO1_ZMO0090 or ZMO1_ZMO0169 or ZMO1_ZMO0226 or ZMO1_ZMO0309 or ZMO1_ZMO0318 or ZMO1_ZMO0341 or ZMO1_ZMO0797 or ZMO1_ZMO1222 or ZMO1_ZMO1576 or ZMO1_ZMO1578 or ZMO1_ZMO1692 or ZMO1_ZMO1946 or ZMO1_ZMOp33x or ZMO1_ZMOp39x

48. 3-hydroxyacyl-[acyl-carrier-protein] dehydratase (n-C18:1), EC 4.2.1.61
   (R)-3-hydroxy-cis-vacc-11-enoyl-[acyl-carrier protein] => Trans-3-cis-11-vacceoyl-[acyl-carrier protein] + H2O  (cytosol)
   Genes: ZMO1_ZMO1146

49. Enoyl-[acyl-carrier-protein] reductase (NADH) (n-C18:1), EC 1.3.1.9
   H+ + Trans-3-cis-11-vacceoyl-[acyl-carrier protein] + NADH => NAD+ + Cis-octadec-11-enoyl-[acyl-carrier protein] (n-C18:1)  (cytosol)
   Genes: ZMO1_ZMO1692

50. Enoyl-[acyl-carrier-protein] reductase (NADPH) (n-C18:1), EC 1.3.1.10
   H+ + Trans-3-cis-11-vacceoyl-[acyl-carrier protein] + NADPH => NADP+ + Cis-octadec-11-enoyl-[acyl-carrier protein] (n-C18:1)  (cytosol)
   Genes: ZMO1_ZMO1692

51. Acyl-[acyl-carrier-protein] synthetase  (n-C16:1)
   Hexadecenoate (n-C16:1) + ATP + Acyl carrier protein => Cis-hexadec-9-enoyl-[acyl-carrier protein] (n-C16:1) + Diphosphate + AMP  (cytosol)
   Genes: ZMO1_ZMO0704

52. Fatty-acyl-ACP hydrolase, EC 3.1.2.14
   Cis-hexadec-9-enoyl-[acyl-carrier protein] (n-C16:1) + H2O => H+ + Hexadecenoate (n-C16:1) + Acyl carrier protein  (cytosol)

53. Acyl-[acyl-carrier-protein] synthetase  (n-C18:1)
   Octadecenoate (n-C18:1) + ATP + Acyl carrier protein => Diphosphate + Cis-octadec-11-enoyl-[acyl-carrier protein] (n-C18:1) + AMP  (cytosol)
   Genes: ZMO1_ZMO0704

54. Acyl-[acyl-carrier-protein] synthetase  (n-C10:0), EC 6.2.1.20
   Decanoate (n-C10:0) + ATP + Acyl carrier protein => Diphosphate + Decanoyl-ACP (n-C10:0ACP) + AMP  (cytosol)
   Genes: ZMO1_ZMO0704

55. 3-oxoacyl-[acyl-carrier-protein] synthase (n-C12:0), EC 2.3.1.86
   H+ + Decanoyl-ACP (n-C10:0ACP) + Malonyl-[acyl-carrier protein] => 3-Oxododecanoyl-[acyl-carrier protein] + CO2 + Acyl carrier protein  (cytosol)
   Genes: ZMO1_ZMO1278 or ZMO1_ZMO1278

56. 3-oxoacyl-[acyl-carrier-protein] reductase (n-C12:0), EC 1.1.1.100, 2.3.1.-, 2.3.1.85
   H+ + NADPH + 3-Oxododecanoyl-[acyl-carrier protein] <=> NADP+ + (R)-3-Hydroxydodecanoyl-[acyl-carrier protein]  (cytosol)
   Genes: ZMO1_ZMO0090 or ZMO1_ZMO0169 or ZMO1_ZMO0226 or ZMO1_ZMO0309 or ZMO1_ZMO0318 or ZMO1_ZMO0341 or ZMO1_ZMO0797 or ZMO1_ZMO1222 or ZMO1_ZMO1576 or ZMO1_ZMO1578 or ZMO1_ZMO1692 or ZMO1_ZMO1946 or ZMO1_ZMOp33x or ZMO1_ZMOp39x

57. 3-hydroxyacyl-[acyl-carrier-protein] dehydratase (n-C12:0), EC 2.3.1.-, 2.3.1.85, 2.3.1.86
   (R)-3-Hydroxydodecanoyl-[acyl-carrier protein] => H2O + Trans-Dodec-2-enoyl-[acyl-carrier protein]  (cytosol)
   Genes: ZMO1_ZMO1146 or ZMO1_ZMO1146

58. Enoyl-[acyl-carrier-protein] reductase (NADPH) (n-C12:0), EC 2.3.1.86
   H+ + Trans-Dodec-2-enoyl-[acyl-carrier protein] + NADPH => NADP+ + Dodecanoyl-ACP (n-C12:0ACP)  (cytosol)
   Genes: ZMO1_ZMO1692

59. 3-oxoacyl-[acyl-carrier-protein] synthase (n-C14:0), EC 2.3.1.86
   H+ + Dodecanoyl-ACP (n-C12:0ACP) + Malonyl-[acyl-carrier protein] => 3-Oxotetradecanoyl-[acyl-carrier protein] + CO2 + Acyl carrier protein  (cytosol)
   Genes: ZMO1_ZMO1278 or ZMO1_ZMO1278

60. 3-oxoacyl-[acyl-carrier-protein] reductase (n-C14:0), EC 1.1.1.100, 2.3.1.-, 2.3.1.85
   H+ + NADPH + 3-Oxotetradecanoyl-[acyl-carrier protein] <=> NADP+ + (R)-3-Hydroxytetradecanoyl-[acyl-carrier protein]  (cytosol)
   Genes: ZMO1_ZMO0090 or ZMO1_ZMO0169 or ZMO1_ZMO0226 or ZMO1_ZMO0309 or ZMO1_ZMO0318 or ZMO1_ZMO0341 or ZMO1_ZMO0797 or ZMO1_ZMO1222 or ZMO1_ZMO1576 or ZMO1_ZMO1578 or ZMO1_ZMO1692 or ZMO1_ZMO1946 or ZMO1_ZMOp33x or ZMO1_ZMOp39x

61. 3-hydroxyacyl-[acyl-carrier-protein] dehydratase (n-C14:0), EC 2.3.1.-, 2.3.1.85, 2.3.1.86
   (R)-3-Hydroxytetradecanoyl-[acyl-carrier protein] => H2O + Trans-Tetradec-2-enoyl-[acyl-carrier protein]  (cytosol)
   Genes: ZMO1_ZMO1146

62. Enoyl-[acyl-carrier-protein] reductase (NADH) (n-C14:0), EC 2.3.1.-
   H+ + Trans-Tetradec-2-enoyl-[acyl-carrier protein] + NADH => NAD+ + Myristoyl-ACP (n-C14:0ACP)  (cytosol)
   Genes: ZMO1_ZMO1692

63. Fatty-acyl-ACP hydrolase, EC 3.1.2.14
   H2O + Myristoyl-ACP (n-C14:0ACP) => H+ + Tetradecanoate (n-C14:0) + Acyl carrier protein  (cytosol)

64. Acyl-[acyl-carrier-protein] synthetase  (n-C8:0), EC 6.2.1.
   Octanoate (n-C8:0) + ATP + Acyl carrier protein => Diphosphate + Octanoyl-ACP (n-C8:0ACP) + AMP  (cytosol)
   Genes: ZMO1_ZMO0704

65. 3-oxoacyl-[acyl-carrier-protein] synthase (n-C10:0), EC 2.3.1.86
   H+ + Octanoyl-ACP (n-C8:0ACP) + Malonyl-[acyl-carrier protein] => 3-Oxodecanoyl-[acyl-carrier protein] + CO2 + Acyl carrier protein  (cytosol)
   Genes: ZMO1_ZMO1278 or ZMO1_ZMO1278

66. 3-oxoacyl-[acyl-carrier-protein] reductase (n-C10:0), EC 1.1.1.100, 2.3.1.-, 2.3.1.85
   H+ + 3-Oxodecanoyl-[acyl-carrier protein] + NADPH <=> NADP+ + (R)-3-Hydroxydecanoyl-[acyl-carrier protein]  (cytosol)
   Genes: ZMO1_ZMO0090 or ZMO1_ZMO0169 or ZMO1_ZMO0226 or ZMO1_ZMO0309 or ZMO1_ZMO0318 or ZMO1_ZMO0341 or ZMO1_ZMO0797 or ZMO1_ZMO1222 or ZMO1_ZMO1576 or ZMO1_ZMO1578 or ZMO1_ZMO1692 or ZMO1_ZMO1946 or ZMO1_ZMOp33x or ZMO1_ZMOp39x

67. 3-hydroxyacyl-[acyl-carrier-protein] dehydratase (n-C10:0), EC 2.3.1.-, 2.3.1.85, 2.3.1.86
   (R)-3-Hydroxydecanoyl-[acyl-carrier protein] => Trans-Dec-2-enoyl-[acyl-carrier protein] + H2O  (cytosol)
   Genes: ZMO1_ZMO1146

68. Trans-2-decenoyl-ACP isomerase
   Trans-Dec-2-enoyl-[acyl-carrier protein] <=> Cis-dec-3-enoyl-[acyl-carrier protein] (n-C10:1)  (cytosol)
   Genes: ZMO1_ZMO1146

69. 3-oxoacyl-[acyl-carrier-protein] synthase (n-C12:1), EC 2.3.1.41
   H+ + Malonyl-[acyl-carrier protein] + Cis-dec-3-enoyl-[acyl-carrier protein] (n-C10:1) => 3-oxo-cis-dodec-5-enoyl-[acyl-carrier protein] + CO2 + Acyl carrier protein  (cytosol)
   Genes: ZMO1_ZMO1278

70. 3-oxoacyl-[acyl-carrier-protein] reductase (n-C12:1), EC 1.1.1.100
   3-oxo-cis-dodec-5-enoyl-[acyl-carrier protein] + H+ + NADPH => NADP+ + (R)-3-hydroxy-cis-dodec-5-enoyl-[acyl-carrier protein]  (cytosol)
   Genes: ZMO1_ZMO0090 or ZMO1_ZMO0169 or ZMO1_ZMO0226 or ZMO1_ZMO0309 or ZMO1_ZMO0318 or ZMO1_ZMO0341 or ZMO1_ZMO0797 or ZMO1_ZMO1222 or ZMO1_ZMO1576 or ZMO1_ZMO1578 or ZMO1_ZMO1692 or ZMO1_ZMO1946 or ZMO1_ZMOp33x or ZMO1_ZMOp39x

71. 3-hydroxyacyl-[acyl-carrier-protein] dehydratase (n-C12:1), EC 4.2.1.61
   (R)-3-hydroxy-cis-dodec-5-enoyl-[acyl-carrier protein] => Trans-3-cis-5-dodecenoyl-[acyl-carrier protein] + H2O  (cytosol)
   Genes: ZMO1_ZMO1146

72. Enoyl-[acyl-carrier-protein] reductase (NADPH) (n-C12:1), EC 1.3.1.10
   H+ + Trans-3-cis-5-dodecenoyl-[acyl-carrier protein] + NADPH => NADP+ + Cis-dodec-5-enoyl-[acyl-carrier protein] (n-C12:1)  (cytosol)
   Genes: ZMO1_ZMO1692

73. 3-oxoacyl-[acyl-carrier-protein] synthase (n-C14:1), EC 2.3.1.41
   H+ + Cis-dodec-5-enoyl-[acyl-carrier protein] (n-C12:1) + Malonyl-[acyl-carrier protein] => CO2 + 3-oxo-cis-myristol-7-eoyl-[acyl-carrier protein] + Acyl carrier protein  (cytosol)
   Genes: ZMO1_ZMO1278

74. 3-oxoacyl-[acyl-carrier-protein] reductase (n-C14:1), EC 1.1.1.100
   H+ + NADPH + 3-oxo-cis-myristol-7-eoyl-[acyl-carrier protein] => NADP+ + (R)-3-hydroxy-cis-myristol-7-eoyl-[acyl-carrier protein]  (cytosol)
   Genes: ZMO1_ZMO0090 or ZMO1_ZMO0169 or ZMO1_ZMO0226 or ZMO1_ZMO0309 or ZMO1_ZMO0318 or ZMO1_ZMO0341 or ZMO1_ZMO0797 or ZMO1_ZMO1222 or ZMO1_ZMO1576 or ZMO1_ZMO1578 or ZMO1_ZMO1692 or ZMO1_ZMO1946 or ZMO1_ZMOp33x or ZMO1_ZMOp39x

75. 3-hydroxyacyl-[acyl-carrier-protein] dehydratase (n-C14:1), EC 4.2.1.61
   (R)-3-hydroxy-cis-myristol-7-eoyl-[acyl-carrier protein] => Trans-3-cis-7-myristoleoyl-[acyl-carrier protein] + H2O  (cytosol)
   Genes: ZMO1_ZMO1146

76. Enoyl-[acyl-carrier-protein] reductase (NADPH) (n-C14:1), EC 1.3.1.10
   H+ + Trans-3-cis-7-myristoleoyl-[acyl-carrier protein] + NADPH => Cis-tetradec-7-enoyl-[acyl-carrier protein] (n-C14:1) + NADP+  (cytosol)
   Genes: ZMO1_ZMO1692

77. Fatty-acyl-ACP hydrolase, EC 3.1.2.14
   Cis-tetradec-7-enoyl-[acyl-carrier protein] (n-C14:1) + H2O => H+ + Tetradecenoate (n-C14:1) + Acyl carrier protein  (cytosol)

78. Acyl-[acyl-carrier-protein] synthetase  (n-C18:0), EC 6.2.1.20
   Octadecanoate (n-C18:0) + ATP + Acyl carrier protein => Diphosphate + Octadecanoyl-ACP (n-C18:0ACP) + AMP  (cytosol)
   Genes: ZMO1_ZMO0704

79. Acyl-[acyl-carrier-protein] synthetase  (n-C12:0), EC 6.2.1.
   ATP + Dodecanoate (n-C12:0) + Acyl carrier protein => Diphosphate + Dodecanoyl-ACP (n-C12:0ACP) + AMP  (cytosol)
   Genes: ZMO1_ZMO0704

80. Fatty-acyl-ACP hydrolase, EC 3.1.2.21
   H2O + Dodecanoyl-ACP (n-C12:0ACP) => H+ + Dodecanoate (n-C12:0) + Acyl carrier protein  (cytosol)

81. Enoyl-[acyl-carrier-protein] reductase (NADH) (n-C14:1), EC 1.3.1.9
   H+ + Trans-3-cis-7-myristoleoyl-[acyl-carrier protein] + NADH => NAD+ + Cis-tetradec-7-enoyl-[acyl-carrier protein] (n-C14:1)  (cytosol)
   Genes: ZMO1_ZMO1692

82. Enoyl-[acyl-carrier-protein] reductase (NADH) (n-C12:1), EC 1.3.1.9
   H+ + Trans-3-cis-5-dodecenoyl-[acyl-carrier protein] + NADH => NAD+ + Cis-dodec-5-enoyl-[acyl-carrier protein] (n-C12:1)  (cytosol)
   Genes: ZMO1_ZMO1692

83. Enoyl-[acyl-carrier-protein] reductase (NADPH) (n-C10:0), EC 2.3.1.86
   H+ + Trans-Dec-2-enoyl-[acyl-carrier protein] + NADPH => NADP+ + Decanoyl-ACP (n-C10:0ACP)  (cytosol)
   Genes: ZMO1_ZMO1692

84. Fatty-acyl-ACP hydrolase, EC 3.1.2.21
   H2O + Decanoyl-ACP (n-C10:0ACP) => Decanoate (n-C10:0) + H+ + Acyl carrier protein  (cytosol)

85. Enoyl-[acyl-carrier-protein] reductase (NADH) (n-C10:0), EC 2.3.1.-
   H+ + Trans-Dec-2-enoyl-[acyl-carrier protein] + NADH => NAD+ + Decanoyl-ACP (n-C10:0ACP)  (cytosol)
   Genes: ZMO1_ZMO1692

86. Fatty-acyl-ACP hydrolase, EC 3.1.2.21
   Octanoyl-ACP (n-C8:0ACP) + H2O => H+ + Octanoate (n-C8:0) + Acyl carrier protein  (cytosol)

87. Enoyl-[acyl-carrier-protein] reductase (NADPH) (n-C14:0), EC 2.3.1.86
   H+ + Trans-Tetradec-2-enoyl-[acyl-carrier protein] + NADPH => NADP+ + Myristoyl-ACP (n-C14:0ACP)  (cytosol)
   Genes: ZMO1_ZMO1692

88. Enoyl-[acyl-carrier-protein] reductase (NADH) (n-C12:0), EC 2.3.1.-
   H+ + Trans-Dodec-2-enoyl-[acyl-carrier protein] + NADH => NAD+ + Dodecanoyl-ACP (n-C12:0ACP)  (cytosol)
   Genes: ZMO1_ZMO1692

89. Enoyl-[acyl-carrier-protein] reductase (NADPH) (n-C16:1), EC 1.3.1.10
   H+ + Trans-3-cis-9-palmitoleoyl-[acyl-carrier protein] + NADPH => Cis-hexadec-9-enoyl-[acyl-carrier protein] (n-C16:1) + NADP+  (cytosol)
   Genes: ZMO1_ZMO1692

90. Enoyl-[acyl-carrier-protein] reductase (NADH) (n-C16:0), EC 1.3.1.9
   H+ + Trans-Hexadec-2-enoyl-[acyl-carrier protein] + NADH => NAD+ + Palmitoyl-ACP (n-C16:0ACP)  (cytosol)
   Genes: ZMO1_ZMO1692

91. Fatty-acid-CoA ligase (octadecanoate transport via vectoral Co-A coupling)
   H+ [periplasm] + ATP [cytosol] + Octadecanoate (n-C18:0) [periplasm] + CoA [cytosol] => H+ [cytosol] + Diphosphate [cytosol] + Stearoyl-CoA (n-C18:0CoA) [cytosol] + AMP [cytosol]
   Genes: ZMO1_ZMO0704 or ZMO1_ZMO0704

92. Fatty-acid-CoA thioesterase (octadecanoate), EC 3.1.2.2
   H2O + Stearoyl-CoA (n-C18:0CoA) => H+ + Octadecanoate (n-C18:0) + CoA  (cytosol)

93. Undecaprenyl-diphosphatase
   Undecaprenyl diphosphate + H2O => H+ + Phosphate + Undecaprenyl phosphate  (cytosol)
   Genes: ZMO1_ZMO1115

94. Undecaprenyl-diphosphatase (periplasm)
   Undecaprenyl diphosphate + H2O => H+ + Undecaprenyl phosphate + Phosphate  (periplasm)
   Genes: ZMO1_ZMO0513 or ZMO1_ZMO1115

95. Fatty-acid-CoA ligase (octanoate transport via vectoral Co-A coupling)
   H+ [periplasm] + ATP [cytosol] + Octanoate (n-C8:0) [periplasm] + CoA [cytosol] => H+ [cytosol] + Octanoyl-CoA (n-C8:0CoA) [cytosol] + Diphosphate [cytosol] + AMP [cytosol]
   Genes: ZMO1_ZMO0704 or ZMO1_ZMO0704

96. Fatty-acid-CoA thioesterase (octanoate)
   Octanoyl-CoA (n-C8:0CoA) + H2O => H+ + Octanoate (n-C8:0) + CoA  (cytosol)

97. Fatty-acid-CoA ligase (hexanoate transport via vectoral Co-A coupling)
   H+ [periplasm] + ATP [cytosol] + Hexanoate (n-C6:0) [periplasm] + CoA [cytosol] => H+ [cytosol] + Diphosphate [cytosol] + Hexanoyl-CoA (n-C6:0CoA) [cytosol] + AMP [cytosol]
   Genes: ZMO1_ZMO0704 or ZMO1_ZMO0704

98. Fatty-acid-CoA thioesterase (hexanoate)
   H2O + Hexanoyl-CoA (n-C6:0CoA) => H+ + Hexanoate (n-C6:0) + CoA  (cytosol)

99. Fatty-acid-CoA ligase (decanoate transport via vectoral Co-A coupling)
   H+ [periplasm] + ATP [cytosol] + CoA [cytosol] + Decanoate (n-C10:0) [periplasm] => H+ [cytosol] + Diphosphate [cytosol] + Decanoyl-CoA (n-C10:0CoA) [cytosol] + AMP [cytosol]
   Genes: ZMO1_ZMO0704 or ZMO1_ZMO0704

100. Fatty-acid-CoA thioesterase (decanoate), EC 3.1.2.2
   H2O + Decanoyl-CoA (n-C10:0CoA) => Decanoate (n-C10:0) + H+ + CoA  (cytosol)

101. Fatty-acid-CoA ligase (dodecanoate transport via vectoral Co-A coupling)
   H+ [periplasm] + ATP [cytosol] + Dodecanoate (n-C12:0) [periplasm] + CoA [cytosol] => H+ [cytosol] + Dodecanoyl-CoA (n-C12:0CoA) [cytosol] + Diphosphate [cytosol] + AMP [cytosol]
   Genes: ZMO1_ZMO0704 or ZMO1_ZMO0704

102. Fatty-acid-CoA thioesterase (dodecanoate), EC 3.1.2.2
   Dodecanoyl-CoA (n-C12:0CoA) + H2O => H+ + Dodecanoate (n-C12:0) + CoA  (cytosol)

103. Fatty-acid-CoA ligase (tetradecanoate transport via vectoral Co-A coupling)
   H+ [periplasm] + ATP [cytosol] + Tetradecanoate (n-C14:0) [periplasm] + CoA [cytosol] => H+ [cytosol] + Tetradecanoyl-CoA (n-C14:0CoA) [cytosol] + Diphosphate [cytosol] + AMP [cytosol]
   Genes: ZMO1_ZMO0704 or ZMO1_ZMO0704

104. Fatty-acid-CoA thioesterase (tetradecanoate), EC 3.1.2.2
   Tetradecanoyl-CoA (n-C14:0CoA) + H2O => H+ + Tetradecanoate (n-C14:0) + CoA  (cytosol)

105. D-alanine-D-alanine ligase (reversible), EC 6.3.2.4
   ATP + 2 D-Alanine <=> H+ + ADP + Phosphate + D-Alanyl-D-alanine  (cytosol)
   Genes: ZMO1_ZMO0834 or ZMO1_ZMO0834

106. Fatty-acid-CoA ligase (octadecenoate transport via vectoral Co-A coupling)
   Octadecenoate (n-C18:1) [periplasm] + H+ [periplasm] + ATP [cytosol] + CoA [cytosol] => H+ [cytosol] + Octadecenoyl-CoA (n-C18:1CoA) [cytosol] + Diphosphate [cytosol] + AMP [cytosol]
   Genes: ZMO1_ZMO0704 or ZMO1_ZMO0704

107. Fatty-acid-CoA thioesterase (octadecenoate)
   Octadecenoyl-CoA (n-C18:1CoA) + H2O => H+ + Octadecenoate (n-C18:1) + CoA  (cytosol)

108. Fatty-acid-CoA ligase (tetradecenoate transport via vectoral Co-A coupling)
   H+ [periplasm] + ATP [cytosol] + Tetradecenoate (n-C14:1) [periplasm] + CoA [cytosol] => H+ [cytosol] + Tetradecenoyl-CoA (n-C14:1CoA) [cytosol] + Diphosphate [cytosol] + AMP [cytosol]
   Genes: ZMO1_ZMO0704 or ZMO1_ZMO0704

109. Fatty-acid-CoA thioesterase (tetradecenoate)
   Tetradecenoyl-CoA (n-C14:1CoA) + H2O => H+ + Tetradecenoate (n-C14:1) + CoA  (cytosol)

110. Fatty-acid-CoA ligase (hexadecenoate transport via vectoral Co-A coupling)
   H+ [periplasm] + ATP [cytosol] + CoA [cytosol] + Hexadecenoate (n-C16:1) [periplasm] => H+ [cytosol] + Hexadecenoyl-CoA (n-C16:1CoA) [cytosol] + Diphosphate [cytosol] + AMP [cytosol]
   Genes: ZMO1_ZMO0704 or ZMO1_ZMO0704

111. Fatty-acid-CoA thioesterase (hexadecenoate)
   Hexadecenoyl-CoA (n-C16:1CoA) + H2O => H+ + Hexadecenoate (n-C16:1) + CoA  (cytosol)

112. 3-oxoacyl-[acyl-carrier-protein] reductase (n-C4:0), EC 1.1.1.100
   H+ + Acetoacetyl-ACP + NADPH <=> NADP+ + (3R)-3-Hydroxyacyl-[acyl-carrier protein]  (cytosol)
   Genes: ZMO1_ZMO0090 or ZMO1_ZMO0169 or ZMO1_ZMO0226 or ZMO1_ZMO0309 or ZMO1_ZMO0318 or ZMO1_ZMO0341 or ZMO1_ZMO0797 or ZMO1_ZMO1222 or ZMO1_ZMO1576 or ZMO1_ZMO1578 or ZMO1_ZMO1692 or ZMO1_ZMO1946 or ZMO1_ZMOp33x or ZMO1_ZMOp39x

113. 3-hydroxyacyl-[acyl-carrier-protein] dehydratase (n-C4:0), EC 4.2.1.58
   (3R)-3-Hydroxyacyl-[acyl-carrier protein] => H2O + But-2-enoyl-[acyl-carrier protein]  (cytosol)
   Genes: ZMO1_ZMO1146

114. Enoyl-[acyl-carrier-protein] reductase (NADPH) (n-C4:0), EC 2.3.1.86
   H+ + NADPH + But-2-enoyl-[acyl-carrier protein] => Butyryl-ACP (n-C4:0ACP) + NADP+  (cytosol)
   Genes: ZMO1_ZMO1692

115. 3-oxoacyl-[acyl-carrier-protein] synthase (n-C6:0), EC 2.3.1.86
   H+ + Butyryl-ACP (n-C4:0ACP) + Malonyl-[acyl-carrier protein] => 3-Oxohexanoyl-[acyl-carrier protein] + CO2 + Acyl carrier protein  (cytosol)
   Genes: ZMO1_ZMO1278 or ZMO1_ZMO1278

116. 3-oxoacyl-[acyl-carrier-protein] reductase (n-C6:0), EC 1.1.1.100, 2.3.1.-, 2.3.1.85
   3-Oxohexanoyl-[acyl-carrier protein] + H+ + NADPH <=> NADP+ + (R)-3-Hydroxyhexanoyl-[acyl-carrier protein]  (cytosol)
   Genes: ZMO1_ZMO0090 or ZMO1_ZMO0169 or ZMO1_ZMO0226 or ZMO1_ZMO0309 or ZMO1_ZMO0318 or ZMO1_ZMO0341 or ZMO1_ZMO0797 or ZMO1_ZMO1222 or ZMO1_ZMO1576 or ZMO1_ZMO1578 or ZMO1_ZMO1692 or ZMO1_ZMO1946 or ZMO1_ZMOp33x or ZMO1_ZMOp39x

117. 3-hydroxyacyl-[acyl-carrier-protein] dehydratase (n-C6:0), EC 2.3.1.-, 2.3.1.85, 2.3.1.86
   (R)-3-Hydroxyhexanoyl-[acyl-carrier protein] => Trans-Hex-2-enoyl-[acyl-carrier protein] + H2O  (cytosol)
   Genes: ZMO1_ZMO1146

118. Enoyl-[acyl-carrier-protein] reductase (NADPH) (n-C6:0), EC 2.3.1.86
   H+ + Trans-Hex-2-enoyl-[acyl-carrier protein] + NADPH => Hexanoyl-ACP (n-C6:0ACP) + NADP+  (cytosol)
   Genes: ZMO1_ZMO1692

119. 3-oxoacyl-[acyl-carrier-protein] synthase (n-C8:0), EC 2.3.1.86
   H+ + Hexanoyl-ACP (n-C6:0ACP) + Malonyl-[acyl-carrier protein] => CO2 + 3-Oxooctanoyl-[acyl-carrier protein] + Acyl carrier protein  (cytosol)
   Genes: ZMO1_ZMO1278 or ZMO1_ZMO1278

120. 3-oxoacyl-[acyl-carrier-protein] reductase (n-C8:0), EC 1.1.1.100, 2.3.1.-, 2.3.1.85
   H+ + NADPH + 3-Oxooctanoyl-[acyl-carrier protein] <=> (R)-3-Hydroxyoctanoyl-[acyl-carrier protein] + NADP+  (cytosol)
   Genes: ZMO1_ZMO0090 or ZMO1_ZMO0169 or ZMO1_ZMO0226 or ZMO1_ZMO0309 or ZMO1_ZMO0318 or ZMO1_ZMO0341 or ZMO1_ZMO0797 or ZMO1_ZMO1222 or ZMO1_ZMO1576 or ZMO1_ZMO1578 or ZMO1_ZMO1692 or ZMO1_ZMO1946 or ZMO1_ZMOp33x or ZMO1_ZMOp39x

121. 3-hydroxyacyl-[acyl-carrier-protein] dehydratase (n-C8:0), EC 2.3.1.-, 2.3.1.85, 2.3.1.86
   (R)-3-Hydroxyoctanoyl-[acyl-carrier protein] => Trans-Oct-2-enoyl-[acyl-carrier protein] + H2O  (cytosol)
   Genes: ZMO1_ZMO1146 or ZMO1_ZMO1146

122. Enoyl-[acyl-carrier-protein] reductase (NADPH) (n-C8:0), EC 2.3.1.86
   H+ + Trans-Oct-2-enoyl-[acyl-carrier protein] + NADPH => NADP+ + Octanoyl-ACP (n-C8:0ACP)  (cytosol)
   Genes: ZMO1_ZMO1692

123. Enoyl-[acyl-carrier-protein] reductase (NADH) (n-C8:0), EC 2.3.1.-
   H+ + Trans-Oct-2-enoyl-[acyl-carrier protein] + NADH => NAD+ + Octanoyl-ACP (n-C8:0ACP)  (cytosol)
   Genes: ZMO1_ZMO1692

124. Enoyl-[acyl-carrier-protein] reductase (NADH) (n-C6:0), EC 2.3.1.-
   H+ + Trans-Hex-2-enoyl-[acyl-carrier protein] + NADH => Hexanoyl-ACP (n-C6:0ACP) + NAD+  (cytosol)
   Genes: ZMO1_ZMO1692

125. Enoyl-[acyl-carrier-protein] reductase (NADH) (n-C4:0), EC 2.3.1.-
   H+ + But-2-enoyl-[acyl-carrier protein] + NADH => NAD+ + Butyryl-ACP (n-C4:0ACP)  (cytosol)
   Genes: ZMO1_ZMO1692

126. GDP-4-oxo-L-fucose reductase, EC 1.1.1.271
   H+ + GDP-4-oxo-L-fucose + NADPH => NADP+ + GDP-L-fucose  (cytosol)
   Genes: ZMO1_ZMO0867 or ZMO1_ZMO0941 or ZMO1_ZMO1374

127. GDP-D-mannose dehydratase, EC 4.2.1.47
   GDP-D-mannose => H2O + GDP-4-dehydro-6-deoxy-D-mannose  (cytosol)
   Genes: ZMO1_ZMO0941

128. GDP-4-dehydro-6-deoxy-D-mannose epimerase, EC 5
   GDP-4-dehydro-6-deoxy-D-mannose => GDP-4-oxo-L-fucose  (cytosol)
   Genes: ZMO1_ZMO0867 or ZMO1_ZMO0941 or ZMO1_ZMO1374

129. Mannose-1-phosphate guanylyltransferase (GDP), EC 2.7.7.22
   H+ + D-Mannose 1-phosphate + GDP => Phosphate + GDP-D-mannose  (cytosol)
   Genes: ZMO1_ZMO1233

130. GDP-mannose phyrophosphatase, EC 3.6.1.-, 3.6.1.21
   GDP-D-mannose + H2O => 2 H+ + D-Mannose 1-phosphate + GMP  (cytosol)
   Genes: ZMO1_ZMO1041

Genes: ZMO1_ZMO0339, ZMO1_ZMO1002, ZMO1_ZMO0498, ZMO1_ZMO1724, ZMO1_ZMO1197, ZMO1_ZMO0941, ZMO1_ZMO1374, ZMO1_ZMO0867, ZMO1_ZMO0704, ZMO1_ZMO1767, ZMO1_ZMO1100, ZMO1_ZMO0833, ZMO1_ZMO0828, ZMO1_ZMO0831, ZMO1_ZMO0826, ZMO1_ZMO0829, ZMO1_ZMO0832, ZMO1_ZMO0827, ZMO1_ZMO0056, ZMO1_ZMO1149, ZMO1_ZMO1233, ZMO1_ZMO0329, ZMO1_ZMO0734, ZMO1_ZMO1409, ZMO1_ZMO1518, ZMO1_ZMO0819, ZMO1_ZMO0342, ZMO1_ZMO1115, ZMO1_ZMO0513, ZMO1_ZMO0834, ZMO1_ZMO1146, ZMO1_ZMO1278, ZMO1_ZMO1692, ZMO1_ZMO0090, ZMO1_ZMO0169, ZMO1_ZMO0226, ZMO1_ZMO0309, ZMO1_ZMO0318, ZMO1_ZMO0341, ZMO1_ZMO0797, ZMO1_ZMO1222, ZMO1_ZMO1576, ZMO1_ZMO1578, ZMO1_ZMO1946, ZMO1_ZMOp33x, ZMO1_ZMOp39x, ZMO1_ZMO1190, ZMO1_ZMO1041, ZMO1_ZMO0654